240705_M4 (carothersresearch/ECFERS): genome-scale metabolic model of an organism or community that the file does not name
File 240705_M4.sbml in the GitHub repository carothersresearch/ECFERS.

The model has 177 reactions, 547 metabolites and 0 genes. Metabolites by compartment: default_compartment 547.

Subsystems (reactions, genes):
- Reactions with no subsystem: 177, 0